2-Oxocarboxylic acid metabolism - Aspergillus oryzae
KEGG pathway aor01210
Organism: Aspergillus oryzae (Eukaryotes > Fungi > Ascomycetes > Eurotiomycetes)
The steps and any description are KEGG's general ones. This genome's genes are matched to them by orthology.
Class: Pathway map

Valine/isoleucine biosynthesis, pyruvate => valine / 2-oxobutanoate => isoleucine (module M00019, complete in this genome):
(1) Pyruvate => (S)-2-Acetolactate. (S)-2-Acetolactate + CO2 <=> 2 Pyruvate (R00226, EC 2.2.1.6). Catalysed by acetolactate synthase I/II/III large subunit: unnamed protein product (AO090003000571), unnamed protein product (AO090166000076); acetolactate synthase I/III small subunit: unnamed protein product (AO090023000854).
(2) (S)-2-Acetolactate <=> 3-Hydroxy-3-methyl-2-oxobutanoic acid (R05071, EC 1.1.1.86). Catalysed by ketol-acid reductoisomerase: unnamed protein product (AO090701000557).
(3) 3-Hydroxy-3-methyl-2-oxobutanoic acid => (R)-2,3-Dihydroxy-3-methylbutanoate. (R)-2,3-Dihydroxy-3-methylbutanoate + NADP+ <=> 3-Hydroxy-3-methyl-2-oxobutanoic acid + NADPH + H+ (R04440, EC 1.1.1.86). Catalysed by ketol-acid reductoisomerase: unnamed protein product.
  Alternative to steps 2-3: (S)-2-Acetolactate => (R)-2,3-Dihydroxy-3-methylbutanoate. (R)-2,3-Dihydroxy-3-methylbutanoate + NADP+ <=> (S)-2-Acetolactate + NADPH + H+ (R04439, EC 1.1.1.86). Catalysed by ketol-acid reductoisomerase: unnamed protein product.
(4) (R)-2,3-Dihydroxy-3-methylbutanoate => 3-Methyl-2-oxobutanoic acid. (R)-2,3-Dihydroxy-3-methylbutanoate <=> 3-Methyl-2-oxobutanoic acid + H2O (R04441, EC 4.2.1.9). Catalysed by dihydroxy-acid dehydratase: unnamed protein product (AO090009000414), unnamed protein product (AO090012000890), unnamed protein product (AO090023000127).
(5) 3-Methyl-2-oxobutanoic acid <=> L-Valine. L-Valine + 2-Oxoglutarate <=> 3-Methyl-2-oxobutanoic acid + L-Glutamate (R01214, EC 2.6.1.42). Catalysed by branched-chain amino acid aminotransferase: unnamed protein product (AO090005000936), unnamed protein product (AO090011000044), unnamed protein product (AO090011000598), unnamed protein product (AO090023000123), unnamed protein product (AO090023000977).
(6) New starting compound: 2-Oxobutanoate => (S)-2-Aceto-2-hydroxybutanoate. Pyruvate + 2-Oxobutanoate <=> (S)-2-Aceto-2-hydroxybutanoate + CO2 (R08648, EC 2.2.1.6). Catalysed by acetolactate synthase I/II/III large subunit: unnamed protein product; acetolactate synthase I/III small subunit: unnamed protein product.
(7) (S)-2-Aceto-2-hydroxybutanoate <=> (R)-3-Hydroxy-3-methyl-2-oxopentanoate (R05069, EC 1.1.1.86). Catalysed by ketol-acid reductoisomerase: unnamed protein product.
(8) (R)-3-Hydroxy-3-methyl-2-oxopentanoate => (R)-2,3-Dihydroxy-3-methylpentanoate. (R)-2,3-Dihydroxy-3-methylpentanoate + NADP+ <=> (R)-3-Hydroxy-3-methyl-2-oxopentanoate + NADPH + H+ (R05068, EC 1.1.1.86). Catalysed by ketol-acid reductoisomerase: unnamed protein product.
(9) (R)-2,3-Dihydroxy-3-methylpentanoate => (S)-3-Methyl-2-oxopentanoic acid. (R)-2,3-Dihydroxy-3-methylpentanoate <=> (S)-3-Methyl-2-oxopentanoic acid + H2O (R05070, EC 4.2.1.9). Catalysed by dihydroxy-acid dehydratase: unnamed protein product.
(10) (S)-3-Methyl-2-oxopentanoic acid <=> L-Isoleucine. L-Isoleucine + 2-Oxoglutarate <=> (S)-3-Methyl-2-oxopentanoic acid + L-Glutamate (R02199, EC 2.6.1.42). Catalysed by branched-chain amino acid aminotransferase: unnamed protein product.

Citrate cycle, first carbon oxidation, oxaloacetate => 2-oxoglutarate (module M00010, complete in this genome):
(1) Oxaloacetate + Acetyl-CoA => Citrate. Citrate + CoA <=> Acetyl-CoA + H2O + Oxaloacetate (R00351, EC 2.3.3.1, 2.3.3.5). Catalysed by citrate synthase: unnamed protein product (AO090009000568), unnamed protein product (AO090010000170), unnamed protein product (AO090102000627).
(2) Citrate => Isocitrate. Citrate <=> cis-Aconitate + H2O (R01325, EC 4.2.1.3). Catalysed by aconitate hydratase: unnamed protein product (AO090001000642), unnamed protein product (AO090003000415), unnamed protein product (AO090005000045). Then: Isocitrate <=> cis-Aconitate + H2O (R01900, EC 4.2.1.3). Catalysed by aconitate hydratase: unnamed protein product. Alternatively: Citrate <=> Isocitrate (R01324, EC 4.2.1.3). Catalysed by aconitate hydratase: unnamed protein product.
(3) Isocitrate => 2-Oxoglutarate. Isocitrate + NADP+ <=> Oxalosuccinate + NADPH + H+ (R01899, EC 1.1.1.42). Catalysed by isocitrate dehydrogenase: unnamed protein product (AO090005001404). Then: Oxalosuccinate <=> 2-Oxoglutarate + CO2 (R00268, EC 1.1.1.42). Catalysed by isocitrate dehydrogenase: unnamed protein product. Alternatively: Isocitrate + NADP+ <=> 2-Oxoglutarate + CO2 + NADPH + H+ (R00267, EC 1.1.1.42). Catalysed by isocitrate dehydrogenase: unnamed protein product. Alternatively: Isocitrate + NAD+ <=> 2-Oxoglutarate + CO2 + NADH + H+ (R00709, EC 1.1.1.41). Catalysed by isocitrate dehydrogenase (NAD+): unnamed protein product (AO090003000008), unnamed protein product (AO090012000629).

Lysine biosynthesis, 2-oxoglutarate => 2-oxoadipate (module M00433, complete in this genome):
(1) 2-Oxoglutarate + Acetyl-CoA => (R)-2-Hydroxybutane-1,2,4-tricarboxylate. Acetyl-CoA + H2O + 2-Oxoglutarate <=> (R)-2-Hydroxybutane-1,2,4-tricarboxylate + CoA (R00271, EC 2.3.3.14). Catalysed by homocitrate synthase: unnamed protein product (AO090003001165), unnamed protein product (AO090124000027).
(2) (R)-2-Hydroxybutane-1,2,4-tricarboxylate => (Z)-But-1-ene-1,2,4-tricarboxylate. (R)-2-Hydroxybutane-1,2,4-tricarboxylate <=> (Z)-But-1-ene-1,2,4-tricarboxylate + H2O (R03444, EC 4.2.1.-). Catalysed by homoaconitase: unnamed protein product (AO090001000484).
(3) (Z)-But-1-ene-1,2,4-tricarboxylate => Homoisocitrate. Homoisocitrate <=> (Z)-But-1-ene-1,2,4-tricarboxylate + H2O (R04371, EC 4.2.1.36). Catalysed by homoaconitate hydratase: unnamed protein product (AO090701000041).
(4) Homoisocitrate => 2-Oxoadipate. Homoisocitrate + NAD+ <=> 2-Oxoadipate + CO2 + NADH + H+ (R01934, EC 1.1.1.87). Catalysed by homoisocitrate dehydrogenase: unnamed protein product (AO090005001561).

Leucine biosynthesis, 2-oxoisovalerate => 2-oxoisocaproate (module M00432, complete in this genome):
(1) 3-Methyl-2-oxobutanoic acid + Acetyl-CoA => alpha-Isopropylmalate. alpha-Isopropylmalate + CoA <=> Acetyl-CoA + 3-Methyl-2-oxobutanoic acid + H2O (R01213, EC 2.3.3.13). Catalysed by 2-isopropylmalate synthase: unnamed protein product (AO090005001230).
(2) alpha-Isopropylmalate => (2R,3S)-3-Isopropylmalate. alpha-Isopropylmalate <=> 2-Isopropylmaleate + H2O (R03968, EC 4.2.1.33). Catalysed by 3-isopropylmalate dehydratase: unnamed protein product (AO090026000524). Then: (2R,3S)-3-Isopropylmalate <=> 2-Isopropylmaleate + H2O (R04001, EC 4.2.1.33). Catalysed by 3-isopropylmalate dehydratase: unnamed protein product.
(3) (2R,3S)-3-Isopropylmalate => 4-Methyl-2-oxopentanoate. (2R,3S)-3-Isopropylmalate + NAD+ <=> (2S)-2-Isopropyl-3-oxosuccinate + NADH + H+ (R04426, EC 1.1.1.85). Catalysed by 3-isopropylmalate dehydrogenase: unnamed protein product (AO090005001122), unnamed protein product (AO090103000328). Then: 4-Methyl-2-oxopentanoate + CO2 <=> (2S)-2-Isopropyl-3-oxosuccinate (R01652). Non-enzymatic.

Ornithine biosynthesis, glutamate => ornithine (module M00028, partly present):
(1) L-Glutamate => N-Acetyl-L-glutamate. Acetyl-CoA + L-Glutamate <=> CoA + N-Acetyl-L-glutamate (R00259, EC 2.3.1.1). Catalysed by amino-acid N-acetyltransferase: unnamed protein product (AO090026000498); glutamate N-acetyltransferase / amino-acid N-acetyltransferase: unnamed protein product (AO090701000729).
(2) N-Acetyl-L-glutamate => N-Acetyl-L-glutamate 5-phosphate. Reaction R02649. No gene is listed for this step.
(3) N-Acetyl-L-glutamate 5-phosphate => N-Acetyl-L-glutamate 5-semialdehyde. Reaction R03443. No gene is listed for this step.
(4) N-Acetyl-L-glutamate 5-semialdehyde => N-Acetylornithine. N-Acetylornithine + 2-Oxoglutarate <=> N-Acetyl-L-glutamate 5-semialdehyde + L-Glutamate (R02283, EC 2.6.1.11). Catalysed by acetylornithine aminotransferase: unnamed protein product (AO090026000394).
(5) N-Acetylornithine => L-Ornithine. N-Acetylornithine + H2O <=> Acetate + L-Ornithine (R00669, EC 3.5.1.16). Catalysed by acetylornithine deacetylase: unnamed protein product (AO090003000058), unnamed protein product (AO090166000075). Alternatively: N-Acetylornithine + L-Glutamate <=> L-Ornithine + N-Acetyl-L-glutamate (R02282, EC 2.3.1.35). Catalysed by glutamate N-acetyltransferase / amino-acid N-acetyltransferase: unnamed protein product.

Further reactions:
  D-erythro-3-Methylmalate => 2-Oxobutanoate. 2-Oxobutanoate + CO2 + NADH + H+ <=> D-erythro-3-Methylmalate + NAD+ (R00994, EC 1.1.1.85). Catalysed by 3-isopropylmalate dehydrogenase: unnamed protein product.
  L-Aspartate => 4-Phospho-L-aspartate. ATP + L-Aspartate <=> ADP + 4-Phospho-L-aspartate (R00480, EC 2.7.2.4). Catalysed by aspartate kinase: unnamed protein product (AO090009000702).
  4-Phospho-L-aspartate => L-Aspartate 4-semialdehyde. L-Aspartate 4-semialdehyde + Orthophosphate + NADP+ <=> 4-Phospho-L-aspartate + NADPH + H+ (R02291, EC 1.2.1.11). Catalysed by aspartate-semialdehyde dehydrogenase: unnamed protein product (AO090020000314).
  2-Oxoglutarate <=> L-Glutamate. L-Alanine + 2-Oxoglutarate <=> Pyruvate + L-Glutamate (R00258, EC 2.6.1.2). Catalysed by alanine transaminase: unnamed protein product (AO090003000164).
  Links 2-Oxoglutarate + L-Phenylalanine and L-Glutamate + Phenylpyruvate. L-Phenylalanine + 2-Oxoglutarate <=> Phenylpyruvate + L-Glutamate (R00694, EC 2.6.1.1, 2.6.1.5, 2.6.1.57). Catalysed by aromatic amino acid aminotransferase I / 2-aminoadipate transaminase: unnamed protein product (AO090020000444), unnamed protein product (AO090026000245); aspartate aminotransferase, cytoplasmic: unnamed protein product (AO090011000679), unnamed protein product (AO090012000111), unnamed protein product (AO090012000899), unnamed protein product (AO090120000135); aspartate aminotransferase, mitochondrial: unnamed protein product (AO090003001171).
  Links 2-Oxoglutarate + L-Tyrosine and L-Glutamate + 3-(4-Hydroxyphenyl)pyruvate. L-Tyrosine + 2-Oxoglutarate <=> 3-(4-Hydroxyphenyl)pyruvate + L-Glutamate (R00734, EC 2.6.1.1, 2.6.1.5, 2.6.1.57). Catalysed by aromatic amino acid aminotransferase I / 2-aminoadipate transaminase: unnamed protein product; aspartate aminotransferase, cytoplasmic: unnamed protein product; aspartate aminotransferase, mitochondrial: unnamed protein product.
  2-Oxoglutarate => Succinyl-CoA. 2-Oxoglutarate + CoA + NAD+ <=> Succinyl-CoA + CO2 + NADH + H+ (R08549, EC 1.2.1.105). Catalysed by 2-oxoglutarate dehydrogenase E1 component: unnamed protein product (AO090003001055); dihydrolipoyl dehydrogenase: unnamed protein product (AO090011000486); 2-oxoglutarate dehydrogenase E2 component (dihydrolipoamide succinyltransferase): unnamed protein product (AO090005001174), unnamed protein product (AO090020000008).
  Homoisocitrate => Oxaloglutarate. Homoisocitrate + NAD+ <=> Oxaloglutarate + NADH + H+ (R04862, EC 1.1.1.87). Catalysed by homoisocitrate dehydrogenase: unnamed protein product.
  Oxaloglutarate => 2-Oxoadipate. Oxaloglutarate <=> 2-Oxoadipate + CO2 (R01936, EC 1.1.1.87). Catalysed by homoisocitrate dehydrogenase: unnamed protein product.
  2-Oxoadipate => Glutaryl-CoA. 2-Oxoadipate + CoA + NAD+ <=> Glutaryl-CoA + CO2 + NADH + H+ (R01933, EC 1.2.1.-). Catalysed by dihydrolipoyl dehydrogenase: unnamed protein product; 2-oxoglutarate dehydrogenase E2 component (dihydrolipoamide succinyltransferase): unnamed protein product.
  2-Oxoadipate <=> L-2-Aminoadipate. L-2-Aminoadipate + 2-Oxoglutarate <=> 2-Oxoadipate + L-Glutamate (R01939, EC 2.6.1.39). Catalysed by aromatic amino acid aminotransferase I / 2-aminoadipate transaminase: unnamed protein product.
  Pyruvate => Acetyl-CoA. Pyruvate + CoA + NAD+ <=> Acetyl-CoA + CO2 + NADH + H+ (R00209, EC 1.2.1.104). Catalysed by pyruvate dehydrogenase E1 component subunit alpha: unnamed protein product (AO090003000290), unnamed protein product (AO090012000948); pyruvate dehydrogenase E1 component subunit beta: unnamed protein product (AO090124000079); dihydrolipoyl dehydrogenase: unnamed protein product; pyruvate dehydrogenase E2 component (dihydrolipoyllysine-residue acetyltransferase): unnamed protein product (AO090005000436).
  3-Methyl-2-oxobutanoic acid => 2-Methylpropanoyl-CoA. 3-Methyl-2-oxobutanoic acid + CoA + NAD+ <=> 2-Methylpropanoyl-CoA + CO2 + NADH + H+ (R01210, EC 1.2.1.25). Catalysed by 2-oxoisovalerate dehydrogenase E1 component subunit alpha: unnamed protein product (AO090001000555); 2-oxoisovalerate dehydrogenase E1 component subunit beta: unnamed protein product (AO090023000349); dihydrolipoyl dehydrogenase: unnamed protein product; 2-oxoisovalerate dehydrogenase E2 component (dihydrolipoyl transacylase): unnamed protein product (AO090003001008).
  2-Oxobutanoate <=> (S)-2-Aminobutanoate. (S)-2-Aminobutanoate + 2-Oxoglutarate <=> 2-Oxobutanoate + L-Glutamate (R10991, EC 2.6.1.42). Catalysed by branched-chain amino acid aminotransferase: unnamed protein product.
  (S)-3-Methyl-2-oxopentanoic acid => (S)-2-Methylbutanoyl-CoA. (S)-3-Methyl-2-oxopentanoic acid + CoA + NAD+ <=> (S)-2-Methylbutanoyl-CoA + CO2 + NADH + H+ (R03171, EC 1.2.1.25). Catalysed by 2-oxoisovalerate dehydrogenase E1 component subunit alpha: unnamed protein product; 2-oxoisovalerate dehydrogenase E1 component subunit beta: unnamed protein product; dihydrolipoyl dehydrogenase: unnamed protein product; 2-oxoisovalerate dehydrogenase E2 component (dihydrolipoyl transacylase): unnamed protein product.
  Oxaloacetate <=> L-Aspartate. L-Aspartate + 2-Oxoglutarate <=> Oxaloacetate + L-Glutamate (R00355, EC 2.6.1.1). Catalysed by aspartate aminotransferase, cytoplasmic: unnamed protein product; aspartate aminotransferase, mitochondrial: unnamed protein product.
  alpha-Isopropylmalate => (2R,3S)-3-Isopropylmalate. (2R,3S)-3-Isopropylmalate <=> alpha-Isopropylmalate (R10170, EC 4.2.1.33). Catalysed by 3-isopropylmalate dehydratase: unnamed protein product.
  (2R,3S)-3-Isopropylmalate => 4-Methyl-2-oxopentanoate. (2R,3S)-3-Isopropylmalate + NAD+ <=> 4-Methyl-2-oxopentanoate + CO2 + NADH + H+ (R10052, EC 1.1.1.85). Catalysed by 3-isopropylmalate dehydrogenase: unnamed protein product.
  4-Methyl-2-oxopentanoate <=> L-Leucine. L-Leucine + 2-Oxoglutarate <=> 4-Methyl-2-oxopentanoate + L-Glutamate (R01090, EC 2.6.1.42). Catalysed by branched-chain amino acid aminotransferase: unnamed protein product.
  4-Methyl-2-oxopentanoate => 3-Methylbutanoyl-CoA. 4-Methyl-2-oxopentanoate + CoA + NAD+ <=> 3-Methylbutanoyl-CoA + CO2 + NADH + H+ (R01651, EC 1.2.1.25). Catalysed by 2-oxoisovalerate dehydrogenase E1 component subunit alpha: unnamed protein product; 2-oxoisovalerate dehydrogenase E1 component subunit beta: unnamed protein product; dihydrolipoyl dehydrogenase: unnamed protein product; 2-oxoisovalerate dehydrogenase E2 component (dihydrolipoyl transacylase): unnamed protein product.
  L-Alanine <=> Pyruvate. L-Alanine + Glyoxylate <=> Pyruvate + Glycine (R00369, EC 2.6.1.44). Catalysed by alanine-glyoxylate transaminase / serine-glyoxylate transaminase / serine-pyruvate transaminase: unnamed protein product (AO090012000926).
  Links 2-Oxo-5-methylthiopentanoic acid and Homomethionine. 2-Oxo-5-methylthiopentanoic acid + L-Amino acid <=> Homomethionine + 2-Oxo acid (R08622, EC 2.6.1.-). Catalysed by branched-chain amino acid aminotransferase: unnamed protein product.
  Links 2-Oxo-6-methylthiohexanoic acid and Dihomomethionine. 2-Oxo-6-methylthiohexanoic acid + L-Amino acid <=> Dihomomethionine + 2-Oxo acid (R08626, EC 2.6.1.-). Catalysed by branched-chain amino acid aminotransferase: unnamed protein product.

Modules complete in this genome:
  Valine/isoleucine biosynthesis, pyruvate => valine / 2-oxobutanoate => isoleucine (M00019)
  Citrate cycle, first carbon oxidation, oxaloacetate => 2-oxoglutarate (M00010)
  Lysine biosynthesis, 2-oxoglutarate => 2-oxoadipate (M00433)
  Leucine biosynthesis, 2-oxoisovalerate => 2-oxoisocaproate (M00432)
  Pyruvate oxidation, pyruvate => acetyl-CoA (M00307)
